180_genome (pavan-kumar-s/community_modelling): phosphopantothenate biosynthesis I
Organism: an organism or community that the file does not name
3 reactions and 1 gene.

1. ATP:pantothenate 4'-phosphotransferase (rxn02128_c0), EC 2.7.1.33
   ATP + Pantetheine → H+ + ADP + Phosphopantetheine  (cytosol)
   Genes: NODE_1_1411454_1410693

2. ATP:pantothenate 4'-phosphotransferase (rxn03047_c0), EC 2.7.1.33
   ATP + N-Pantothenoylcysteine → H+ + ADP + (R)-4'-Phosphopantothenoyl-L-cysteine  (cytosol)
   Genes: NODE_1_1411454_1410693

3. ATP:pantothenate 4'-phosphotransferase (rxn12510_c0), EC 2.7.1.33
   ATP + PAN → H+ + ADP + 4-phosphopantothenate  (cytosol)
   Genes: NODE_1_1411454_1410693